Plant polysaccharide degradation in Cutibacterium acnes HL001PA1
Subsystem of AGORA2 Cutibacterium acnes HL001PA1, a genome-scale metabolic model of Cutibacterium acnes HL001PA1, version 2.01. It holds 3 reactions and 4 genes.

1. UDP-apiose:apigenin 7-O-beta-D-glucoside 2-O-beta-D-apiofuranosyltransferase (ABGAFT)
   Apigenin 7-O-beta-D-glucoside + UDP-apiose <=> Apigenin 7-O-[beta-D-apiosyl-(1->2)-beta-D-glucoside] + H+ + UDP  (cytosol)
   Genes: HMPREF9603_RS04945

2. arabinotriose arabinosidase (ARABASE3e), EC 3.2.1.55
   Arabinotriose + 2 H2O => 3 L-arabinose  (extracellular space)
   Genes: HMPREF9603_RS03265
   MetaNetX MNXR80461

3. sucrose hydrolyzing enzyme (SUCR), EC 3.2.1.26
   H2O + Sucrose => D-Fructose + D-glucose  (cytosol)
   Genes: WP_032506156.1 or HMPREF9603_RS08025
   MetaNetX MNXR93687

Genes: HMPREF9603_RS04945, HMPREF9603_RS03265, WP_032506156.1, HMPREF9603_RS08025